EMBL GEMs Muribaculum intestinale YL27, a genome-scale metabolic model of Muribaculum intestinale YL27: subsystems with one or two reactions
The model file names no subsystems; reactions are grouped by the subsystem or pathway that their identifiers have in BiGG, VMH, KEGG or MetaCyc, so a group may be only a fragment of its pathway.

Ubiquinone and other terpenoid-quinone biosynthesis
1. 2 succinyl 6 hydroxy 2 4 cyclohexadiene 1 carboxylate synthase (2S6HCCi), EC 2.2.1.9, 2.5.1.64, 4.1.1.71
   2-Oxoglutarate + H+ + Isochorismate => 2-Succinyl-6-hydroxy-2,4-cyclohexadiene-1-carboxylate + CO2 + Pyruvate  (cytosol)
   Genes: WP_084273967.1

Carbohydrates and related molecules
1. Alpha amylase (AAMYL_1), EC 3.2.1.1
   Starch => Dextrin  (extracellular space)
   Genes: A4V02_RS04800
2. Arabinose reductase (ARABRr), EC 1.1.1.2, 1.1.1.21
   L-Arabinose + H+ + NADPH <=> NADP+ + L Arabinitol  (cytosol)
   Genes: A4V02_RS07505

Lipids
1. Acetyl CoA C acyltransferase  decanoyl CoA (ACACT5r_1), EC 2.3.1.16
   Acetyl-CoA + Decanoyl CoA <=> 3-Oxododecanoyl-CoA + CoA  (cytosol)
2. Acyl CoA dehydrogenase  decanoyl CoA (ACOAD4_1), EC 1.1.1, 1.3.99.3
   NAD+ + Decanoyl CoA <=> Trans-Dec-2-enoyl-CoA + H+ + NADH  (cytosol)
   Genes: A4V02_RS04875

Propanoate metabolism
1. Acetyl-CoA synthase (propionate) (ACS2), EC 6.2.1.17
   ATP + CoA + Propionate (n-C3:0) => AMP + Propanoyl-CoA + Diphosphate  (cytosol)
   Genes: A4V02_RS13735
2. Propionyl-CoA carboxylase (PPCOAC), EC 6.4.1.3
   ATP + Bicarbonate + Propanoyl-CoA => ADP + H+ + (S)-Methylmalonyl-CoA + Phosphate  (cytosol)
   Genes: A4V02_RS00525

Nucleotides
1. Adenylate kinase (d form) (ADKd)
   DAMP + DATP <=> 2 DADP  (cytosol)
   Genes: A4V02_RS07785

Coenzymes and prosthetic groups
1. 4 amino 5 hydroxymethyl 2 methylpyrimidine synthetase (AHMMPS_1)
   5-amino-1-(5-phospho-D-ribosyl)imidazole + H2O => 4-Amino-5-hydroxymethyl-2-methylpyrimidine + Glycolaldehyde + 0.5 O2 + Phosphate  (cytosol)
   Genes: thiC

IMP Biosynthesis
1. Phosphoribosylaminoimidazole carboxylase (AIRCr), EC 4.1.1.21
   5-amino-1-(5-phospho-D-ribosyl)imidazole + CO2 <=> 5-amino-1-(5-phospho-D-ribosyl)imidazole-4-carboxylate + H+  (cytosol)
   Genes: purE

Glycerolipid metabolism
1. Alcohol dehydrogenase  glycerol  NADP (ALCD19y), EC 1.1.1.72
   D-Glyceraldehyde + H+ + NADPH => Glycerol + NADP+  (cytosol)
   Genes: A4V02_RS06750

Phenylalanine, tyrosine and tryptophan biosynthesis
1. Anthranilate synthase 2 (ANS2), EC 4.1.3.27
   Chorismate + Ammonium => Anthranilate + H+ + H2O + Pyruvate  (cytosol)
   Genes: A4V02_RS01710 and A4V02_RS01715

Starch and sucrose metabolism
1. Beta-glucosidase (BGLA), EC 3.2.1.74
   H2O + Cellobiose => 2 D-Glucose  (cytosol)
   Genes: A4V02_RS08670 or A4V02_RS09205
2. Alpha glucosidase (MALT), EC 3.2.1.20
   H2O + Maltose => 2 D-Glucose  (cytosol)
   Genes: A4V02_RS02225 or WP_084274135.1

Cellulose Metabolism
1. Celluase (CELASE2)
   2 H2O + Cellulose (n=6 repeating units) => 3 Cellobiose  (cytosol)

Alternate Carbon and Nitrogen source, Amines and Polyamines Metabolism
1. CHOLINE-SULFATASE-RXN (CHOLSH), EC 3.1.6.6
   H2O + Choline sulfate => Choline + H+ + Sulfate  (cytosol)
   Genes: A4V02_RS08265

Fatty Acid Metabolism
1. Palmitoyl CoA desaturase  n C160CoA   n C161CoA (DESAT16), EC 1.14.19.1
   H+ + NADPH + O2 + Palmitoyl-CoA (n-C16:0CoA) => 2 H2O + Hexadecenoyl-CoA (n-C16:1CoA) + NADP+  (cytosol)
2. PLIPA1E180, EC 3.1.1.32
   H2O + Phosphatidylethanolamine (dioctadecanoyl, n-C18:0) => 2-Acyl-sn-glycero-3-phosphoethanolamine (n-C18:0) + H+ + Octadecanoate (n-C18:0)  (cytosol)

Lysine biosynthesis
1. Dihydrodipicolinate reductase (NADH) reversible (DHDPRx_r), EC 1.3.1.26
   2,3-Dihydrodipicolinate + H+ + NADH <=> NAD+ + 2,3,4,5-Tetrahydrodipicolinate  (cytosol)
   Genes: A4V02_RS12280

Folate biosynthesis
1. Dihydroneopterin aldolase (DHNPA_1)
   Dihydroneopterin => Glycolaldehyde + 2 Amino 4 hydroxy 6 hydroxymethyl 7 8 dihydropteridine  (cytosol)
   Genes: folK or folB
2. Dihydropteroate synthase (DHPS)
   4-Aminobenzoate + 2 Amino 4 hydroxy 6 hydroxymethyl 7 8 dihydropteridine => Dihydropteroate + H2O  (cytosol)
   Genes: folP

Riboflavin metabolism
1. GTP cyclohydrolase II (GTPCII)
   GTP + 3 H2O => Formate + 2 H+ + Diphosphate + 2 5 Diamino 6 hydroxy 4 5 phosphoribosylamino pyrimidine  (cytosol)
   Genes: A4V02_RS06650
2. Diaminohydroxyphosphoribosylaminopyrimidine deaminase (DHPPDA)
   H+ + H2O + 2 5 Diamino 6 hydroxy 4 5 phosphoribosylamino pyrimidine => 5-Amino-6-(5'-phosphoribosylamino)uracil + Ammonium  (cytosol)
   Genes: ribD

Polyprenyl Metabolism
1. Decaprenyl synthase (DPPS), EC 2.5.1.91
   Farnesyl diphosphate + 7 Isopentenyl diphosphate => 7 Diphosphate + All trans Decaprenyl diphosphate  (cytosol)
   Genes: A4V02_RS13530
2. Undecaprenyl-diphosphate synthase (UDPDPS)
   Isopentenyl diphosphate + All trans Decaprenyl diphosphate => Diphosphate + Undecaprenyl diphosphate  (cytosol)
   Genes: A4V02_RS13530

Phosphate and sulfur
1. FMN dependent monooxygenase  isethionate (FDMO6_1)
   O2 + Flavin mononucleotide reduced + Isethionate => FMN + Glycolaldehyde + H+ + H2O + Sulfite  (cytosol)

Energy Metabolism
1. Quinon:iron(III) oxidoreductase (FERIRDe)
   2 Fe3+ [extracellular space] + Ubiquinol [cytosol] => 2 Fe2+ [extracellular space] + 2 H+ [extracellular space] + Ubiquinone [cytosol]
2. NADH dehydrogenase (NADHDH)
   3 H+ [cytosol] + NADH [cytosol] + Ubiquinone [cytosol] => NAD+ [cytosol] + 2 H+ [extracellular space] + Ubiquinol [cytosol]
   Genes: WP_084273993.1

Membrane bioenergetics
1. FMN reductase  NADPH dependent (FMNRy)
   FMN + H+ + NADPH => NADP+ + Flavin mononucleotide reduced  (cytosol)
   Genes: A4V02_RS06690

Central Metabolism
1. Fumarate reductase / succinate dehydrogenase (irreversible) (periplasmic, membrane potential dissipating) (FRD2rpp)
   Menaquinone 8 [cytosol] + Succinate [cytosol] + 2 H+ [periplasm] => Fumarate [cytosol] + 2 H+ [cytosol] + Menaquinol 8 [cytosol]
   Genes: A4V02_RS00690 and A4V02_RS00685 and WP_084273895.1
2. Pyruvate,phosphate dikinase. (PPDK), EC 2.7.9.1
   ATP + Phosphate + Pyruvate => AMP + H+ + Phosphoenolpyruvate + Diphosphate  (cytosol)
   Genes: ppdK

Respiratory chain
1. FRDO, EC 1.18.1.2
   NADP+ + Reduced ferredoxin <=> H+ + NADPH + Oxidized ferredoxin  (cytosol)
   Genes: A4V02_RS04955 and A4V02_RS04960

Glycine, serine and threonine metabolism
1. Glycine-cleavage complex (GCCa), EC 1.4.4.2
   Glycine + H+ + Lipoylprotein => CO2 + S Aminomethyldihydrolipoylprotein  (cytosol)
   Genes: A4V02_RS05945 and gcvPB and gcvPA and gcvH

One carbon pool by folate
1. Glycine cleavage complex (GCCb), EC 2.1.2.10
   5,6,7,8-Tetrahydrofolate + S Aminomethyldihydrolipoylprotein => 5,10-Methylenetetrahydrofolate + Ammonium + Dihydrolipolprotein  (cytosol)
   Genes: WP_068962032.1 or (gcvH and WP_068962032.1)

Glucan Metabolism
1. Glucan hydrolysis by beta-1,4- and beta-1,3 glucosidase (GLS)
   3 H2O + Beta-1,3/1,4-glucan (Barley, n=4, Glc beta1->3,4 Glc) => 4 D-Glucose  (cytosol)
   Genes: A4V02_RS08670 or A4V02_RS09205 or WP_088294843.1
2. Glucan hydrolysis by beta-1,4- and beta-1,3 glucosidase (GLS2)
   5 H2O + Beta-1,3/1,4-glucan (Barley, n=6, Glc beta1->3,4 Glc) => 6 D-Glucose  (cytosol)
   Genes: A4V02_RS08670 or A4V02_RS09205 or WP_088294843.1

Glyoxylate Metabolism
1. Glycerate kinase (GLYCK), EC 2.7.1.31
   ATP + (R)-Glycerate => 3-Phospho-D-glycerate + ADP + H+  (cytosol)
   Genes: A4V02_RS00995

Nitrite metabolism
1. Hydroxylamine reductase (HAMR), EC 1.7.99.1
   2 H+ + NADH + Hydroxylamine => H2O + NAD+ + Ammonium  (cytosol)
   Genes: hcp

Butanoate metabolism
1. HCO3 equilibration reaction (HCO3E), EC 4.2.1.1
   CO2 + H2O <=> H+ + Bicarbonate  (cytosol)
   Genes: A4V02_RS01850 (can also be spontaneous)

Amino acids and related molecules
1. Imidazole glycerol 3 phosphate synthase (IG3PS_1), EC 2.4.2.-, 4.1.3.-, 4.3.2.
   L-Glutamine + 5-[(5-phospho-1-deoxyribulos-1-ylamino)methylideneamino]-1-(5-phosphoribosyl)imidazole-4-carboxamide => 5-Amino-1-(5-Phospho-D-ribosyl)imidazole-4-carboxamide + D-erythro-1-(Imidazol-4-yl)glycerol 3-phosphate + L-Glutamate + 2 H+  (cytosol)
   Genes: hisF

Laminarine Metabolism
1. Laminaribiase (LMN2)
   H2O + Laminaribiose => 2 D-Glucose  (cytosol)
   Genes: A4V02_RS08670 or A4V02_RS09205
2. Laminarinase (extracellular) (LMNe)
   14 H2O + Laminarin (n=30 repeat units, beta -1,3 glc) => 15 Laminaribiose  (extracellular space)
   Genes: WP_088294843.1

Fructose and mannose metabolism
1. Mannose 1 phosphate guanylyltransferase (MAN1PT), EC 2.7.7.13
   GTP + H+ + D-Mannose 1-phosphate => GDP-D-mannose + Diphosphate  (cytosol)
   Genes: A4V02_RS03210
2. D sorbitol dehydrogenase  D fructose producing (SBTD_D2), EC 1.1.1.15
   NAD+ + D-Sorbitol => D-Fructose + H+ + NADH  (cytosol)
   Genes: A4V02_RS12675

Terpenoid backbone biosynthesis
1. 2C-methyl-D-erythritol 2,4 cyclodiphosphate dehydratase (MECDPDH_syn)
   2-C-methyl-D-erythritol 2,4-cyclodiphosphate + NADPH => 1-hydroxy-2-methyl-2-(E)-butenyl 4-diphosphate + H2O + NADP+  (cytosol)
   Genes: ispG

Inositol phosphate metabolism
1. Myo Inositol 1 phosphate synthase (MI1PS), EC 5.5.1.4
   D-Glucose 6-phosphate => 1D-myo-Inositol 1-phosphate  (cytosol)
   Genes: A4V02_RS02150

Nicotinate and nicotinamide metabolism
1. NAPRTase (NAPRT), EC 2.4.2.11
   H+ + Nicotinate + 5-Phospho-alpha-D-ribose 1-diphosphate => Nicotinate D-ribonucleotide + Diphosphate  (cytosol)
   Genes: pncB

Purine metabolism
1. Nucleoside diphosphate kinase  ATPIDP (NDPK9), EC 2.7.4.6
   ATP + IDP => ADP + ITP  (cytosol)
   Genes: ndk

Biomass and maintenance functions
1. Nucleoside-triphosphatase (ATP) (NTP1), EC 3.6.4.9
   ATP + H2O => ADP + H+ + Phosphate  (cytosol)
   Genes: dnaK or ftsH or rsgA
2. ATP maintenance requirement (ATPM), EC 3.6.1.15, 3.6.1.3, 3.6.1.5
   ATP + H2O => ADP + H+ + Phosphate  (cytosol)
   Genes: none (spontaneous)

Nitrate Reduction Pathway
1. Nitrite Reductase (hydroxylamine forming) (NTRIR5)
   5 H+ + Nitrite + 2 Ferredoxin (reduced form 4:2) => H2O + 2 Ferredoxin (oxidized form 4:2) + Hydroxylamine  (cytosol)

Gluconeogenesis
1. Pyruvate dehydrogenase (lipoamide) (PDHa), EC 1.2.4.1
   H+ + Pyruvate + Lipoamide => CO2 + S-Acetyldihydrolipoamide  (cytosol)
   Genes: A4V02_RS05945
2. Pyruvate dehydrogenase (dihydrolipoamide) reversible (PDHbr), EC 2.3.1.12
   CoA + S-Acetyldihydrolipoamide <=> Acetyl-CoA + Dihydrolipoamide  (cytosol)

Starch metabolism
1. Pullulane hydrolysis by alpha-1,6 pullulanase and ? (PULLe)
   399 H2O + Pullulan (n=1200 repeat units, alpha-1,4 and alph-1,6 bounds) => 400 Maltotriose  (extracellular space)
   Genes: pulA

Vitamin B6 metabolism
1. Pyridoxine oxidase (PYDXNO), EC 1.4.3.5
   O2 + Pyridoxine => Hydrogen peroxide + Pyridoxal  (cytosol)

Pyridoxine Metabolism
1. Pyridoxal oxidase (PYDXO), EC 1.4.3.5
   2 Hydrogen peroxide + Pyridoxamine => 2 H2O + Ammonium + 0.5 O2 + Pyridoxal  (cytosol)

Secondary transporters
1. D sorbitol transport in via proton symport (SBTt2)
   H+ [extracellular space] + D-Sorbitol [extracellular space] => H+ [cytosol] + D-Sorbitol [cytosol]

Alanine, aspartate and glutamate metabolism
1. Serine-pyruvate aminotransferase (SPTc), EC 2.6.1.51
   Pyruvate + L-Serine <=> L-Alanine + Hydroxypyruvate  (cytosol)

Oxidoreduction of electron transfer metabolites
1. Succinyl-coA reductase (NADPH) (SSCOARy), EC 1.2.1.76
   H+ + NADPH + Succinyl-CoA <=> CoA + NADP+ + Succinic semialdehyde  (cytosol)

Aromatic Compound degradation
1. Succinyl:benzoate CoA transferase (SUCBZT1)
   4 H+ + Succinyl-CoA + Benzoate <=> Succinate + Benzoyl-CoA  (cytosol)
   Genes: A4V02_RS02990
2. Succinyl:4-hydroxybenzoate CoA transferase (SUCBZT2)
   4-Hydroxybenzoate + Succinyl-CoA <=> Succinate + 4 hydroxybenoyl CoA  (cytosol)
   Genes: A4V02_RS02990

Lipopolysaccharide biosynthesis
1. DTDP-4-dehydrorhamnose reductase (TDPDRRr), EC 1.1.1.133
   DTDP-L-rhamnose + NADP+ <=> DTDP-4-dehydro-6-deoxy-L-mannose + H+ + NADPH  (cytosol)
   Genes: rfbD

Cofactor and Prosthetic Group Metabolism
1. Hydrogen peroxide reductase (thioredoxin) (THIORDXi), EC 1.11.1.16
   Hydrogen peroxide + Reduced thioredoxin => 2 H2O + Oxidized thioredoxin  (cytosol)
   Genes: (ahpC and A4V02_RS08735) or (trxA and bcp) or (bcp and A4V02_RS08985)

Glycine, serine, alanine, and threonine metabolism
1. L-allo-Threonine Aldolase (THRA2i), EC 4.1.2.5
   L-Allo-threonine => Acetaldehyde + Glycine  (cytosol)
   Genes: glyA
2. Threonine aldolase (THRAi), EC 4.1.2.5
   L-Threonine => Acetaldehyde + Glycine  (cytosol)
   Genes: glyA

Sulfur metabolism
1. Thiosulfate Reductase (TSULR3e), EC 2.8.1.3
   2 Reduced glutathione + Thiosulfate <=> Oxidized glutathione + Hydrogen sulfide + Sulfite  (cytosol)